adipate degradation in an organism or community that the file does not name
Subsystem of GCA_030296915.1 (dienerlab/2026_strain_course), a genome-scale metabolic model of an organism or community that the file does not name. It holds 43 reactions and 5 genes.

1. Succinyl-CoA:acetyl-CoA C-acyltransferase, EC 2.3.1.16, 2.3.1.9
   CoA + 3-Oxoadipyl-CoA -> Acetyl-CoA + Succinyl-CoA  (cytosol)
   Genes: AP028031_1_1643

2. Propanoyl-CoA:(acceptor) 2,3-oxidoreductase, EC 1.3.8.1
   2 H+ + Propionyl-CoA + FAD -> Acrylyl-CoA + FADH2  (cytosol)
   Genes: AP028031_1_1640 or AP028031_1_378 or AP028031_1_476

3. 3-Hydroxypropionyl-CoA hydro-lyase, EC 4.2.1.116
   3-Hydroxypropanoyl-CoA <-> H2O + Acrylyl-CoA  (cytosol)

4. Palmitoyl-CoA:oxygen 2-oxidoreductase, EC 1.3.8.7
   H+ + FAD + Palmitoyl-CoA -> FADH2 + (2E)-Hexadecenoyl-CoA  (cytosol)
   Genes: AP028031_1_1640 or AP028031_1_378 or AP028031_1_476

5. (S)-3-Hydroxyhexadecanoyl-CoA hydro-lyase, EC 4.2.1.74
   (S)-3-Hydroxyhexadecanoyl-CoA <-> H2O + (2E)-Hexadecenoyl-CoA  (cytosol)

6. (S)-3-Hydroxybutanoyl-CoA:NAD+ oxidoreductase, EC 1.1.1.35
   NAD + (S)-3-Hydroxybutyryl-CoA <-> H+ + NADH + Acetoacetyl-CoA  (cytosol)
   Genes: AP028031_1_1641

7. Octanoyl-CoA:oxygen 2-oxidoreductase, EC 1.3.8.7
   H+ + FAD + Octanoyl-CoA <-> FADH2 + (2E)-Octenoyl-CoA  (cytosol)
   Genes: AP028031_1_1640 or AP028031_1_378 or AP028031_1_476

8. (S)-Hydroxyoctanoyl-CoA hydro-lyase, EC 4.2.1.74
   (S)-Hydroxyoctanoyl-CoA <-> H2O + (2E)-Octenoyl-CoA  (cytosol)

9. Lauroyl-CoA:(acceptor) 2,3-oxidoreductase, EC 1.3.8.7
   H+ + FAD + Lauroyl-CoA <-> FADH2 + (2E)-Dodecenoyl-CoA  (cytosol)
   Genes: AP028031_1_1640 or AP028031_1_378 or AP028031_1_476

10. (S)-3-Hydroxydodecanoyl-CoA hydro-lyase, EC 4.2.1.74
   (S)-3-Hydroxydodecanoyl-CoA <-> H2O + (2E)-Dodecenoyl-CoA  (cytosol)

11. Tetradecanoyl-CoA:(acceptor) 2,3-oxidoreductase, EC 1.3.8.7
   H+ + FAD + Myristoyl-CoA <-> FADH2 + (2E)-Tetradecenoyl-CoA  (cytosol)
   Genes: AP028031_1_1640 or AP028031_1_378 or AP028031_1_476

12. (S)-3-Hydroxytetradecanoyl-CoA hydro-lyase, EC 4.2.1.74
   (S)-3-Hydroxytetradecanoyl-CoA <-> H2O + (2E)-Tetradecenoyl-CoA  (cytosol)

13. 3-Methylbutanoyl-CoA:(acceptor) 2,3-oxidoreductase, EC 1.3.8.4
   H+ + FAD + Isovaleryl-CoA -> FADH2 + Dimethylacryloyl-CoA  (cytosol)
   Genes: AP028031_1_1640 or AP028031_1_378 or AP028031_1_476

14. (2S,3S)-3-Hydroxy-2-methylbutanoyl-CoA hydro-liase, EC 4.2.1.150
   2-methyl-3-hydroxy-butyryl-CoA <-> H2O + Tiglyl-CoA  (cytosol)

15. (S)-3-Hydroxyisobutyryl-CoA hydro-lyase, EC 4.2.1.150
   H2O + Methacrylyl-CoA <-> (S)-3-Hydroxyisobutyryl-CoA  (cytosol)

16. (S)-3-Hydroxyhexadecanoyl-CoA:NAD+ oxidoreductase, EC 1.1.1.35
   NAD + (S)-3-Hydroxyhexadecanoyl-CoA <-> H+ + NADH + 3-Oxopalmitoyl-CoA  (cytosol)
   Genes: AP028031_1_1641

17. (S)-3-Hydroxydodecanoyl-CoA:NAD+ oxidoreductase, EC 1.1.1.35
   NAD + (S)-3-Hydroxydodecanoyl-CoA <-> H+ + NADH + 3-Oxododecanoyl-CoA  (cytosol)
   Genes: AP028031_1_1641

18. (S)-Hydroxydecanoyl-CoA:NAD+ oxidoreductase, EC 1.1.1.35
   NAD + (S)-Hydroxydecanoyl-CoA <-> H+ + NADH + 3-Oxodecanoyl-CoA  (cytosol)
   Genes: AP028031_1_1641

19. (S)-Hydroxydecanoyl-CoA hydro-lyase, EC 4.2.1.74
   (S)-Hydroxydecanoyl-CoA <-> H2O + (2E)-Decenoyl-CoA  (cytosol)

20. Decanoyl-CoA:(acceptor) 2,3-oxidoreductase, EC 1.3.8.7
   H+ + FAD + Decanoyl-CoA <-> FADH2 + (2E)-Decenoyl-CoA  (cytosol)
   Genes: AP028031_1_1640 or AP028031_1_378 or AP028031_1_476

21. (S)-Hydroxyoctanoyl-CoA:NAD+ oxidoreductase, EC 1.1.1.35
   NAD + (S)-Hydroxyoctanoyl-CoA <-> H+ + NADH + 3-Oxooctanoyl-CoA  (cytosol)
   Genes: AP028031_1_1641

22. (S)-Hydroxyhexanoyl-CoA:NAD+ oxidoreductase, EC 1.1.1.35
   NAD + (S)-Hydroxyhexanoyl-CoA <-> H+ + NADH + 3-Oxohexanoyl-CoA  (cytosol)
   Genes: AP028031_1_1641

23. (S)-Hydroxyhexanoyl-CoA hydro-lyase, EC 4.2.1.74
   (S)-Hydroxyhexanoyl-CoA <-> H2O + (2E)-Hexenoyl-CoA  (cytosol)

24. Hexanoyl-CoA:(acceptor) 2,3-oxidoreductase, EC 1.3.8.1
   H+ + FAD + Hexanoyl-CoA <-> FADH2 + (2E)-Hexenoyl-CoA  (cytosol)
   Genes: AP028031_1_1640 or AP028031_1_378 or AP028031_1_476

25. 3alpha,7alpha,24-trihydroxy-5beta-cholestanoyl-CoA:NAD+ oxidoreductase, EC 1.1.1.35
   NAD + 3alpha,7alpha,24-Trihydroxy-5beta-cholestanoyl-CoA <-> H+ + NADH + 3alpha,7alpha-Dihydroxy-5beta-24-oxocholestanoyl-CoA  (cytosol)
   Genes: AP028031_1_1641

26. 3alpha,7alpha,12alpha,24-tetrahydroxy-5beta-cholestanoyl-CoA:NAD+ oxidoreductase, EC 1.1.1.35
   NAD + 3alpha,7alpha,12alpha,24-Tetrahydroxy-5beta-cholestanoyl-CoA <-> H+ + NADH + 3alpha,7alpha,12alpha-Trihydroxy-5beta-24-oxocholestanoyl-CoA  (cytosol)
   Genes: AP028031_1_1641

27. 3alpha,7alpha,12alpha,24-tetrahydroxy-5beta-cholestanoyl-CoA:NAD+ oxidoreductase, EC 1.1.1.35
   NAD + (24R,25R)-3alpha,7alpha,12alpha,24-Tetrahydroxy-5beta-cholestan-26- oyl-CoA <-> H+ + NADH + 3alpha,7alpha,12alpha-Trihydroxy-5beta-24-oxocholestanoyl-CoA  (cytosol)
   Genes: AP028031_1_1641

28. (3S)-3-Hydroxyacyl-CoA:NAD+ oxidoreductase, EC 1.1.1.35
   NAD + (Hydroxymethylphenyl)succinyl-CoA <-> H+ + NADH + Benzoylsuccinyl-CoA  (cytosol)
   Genes: AP028031_1_1641

29. (S)-3-hydroxyacyl-CoA:NAD+ oxidoreductase, EC 1.1.1.35
   H+ + NADH + 3-Oxoadipyl-CoA -> NAD + (3S)-3-Hydroxyadipyl-CoA  (cytosol)
   Genes: AP028031_1_1641

30. (3S)-3-Hydroxyacyl-CoA:NAD+ oxidoreductase, EC 1.1.1.35
   NAD + (S)-3-Hydroxyacyl-CoA <-> H+ + NADH + 3-Oxoacyl-CoA  (cytosol)
   Genes: AP028031_1_1641

31. (3S)-3-Hydroxyacyl-CoA hydro-lyase, EC 4.2.1.74
   (S)-3-Hydroxyacyl-CoA <-> H2O + trans-2-Enoyl-CoA  (cytosol)

32. Propanoyl-CoA:(acceptor) 2,3-oxidoreductase, EC 1.3.8.7
   2 H+ + Propionyl-CoA + Electron-transferring flavoprotein -> Acrylyl-CoA + Reduced electron-transferring flavoprotein  (cytosol)
   Genes: AP028031_1_1640 or AP028031_1_378 or AP028031_1_476

33. (S)-3-Hydroxytetradecanoyl-CoA:NAD+ oxidoreductase, EC 1.1.1.35
   H+ + NADH + 3-Oxotetradecanoyl-CoA -> NAD + (S)-3-Hydroxytetradecanoyl-CoA  (cytosol)
   Genes: AP028031_1_1641

34. rxn07679, EC 4.2.1.74
   3-Hydroxy-OPC8-CoA <-> H2O + trans-2-Enoyl-OPC8-CoA  (cytosol)

35. rxn07680, EC 1.1.1.35
   NAD + 3-Hydroxy-OPC8-CoA <-> H+ + NADH + 3-Oxo-OPC8-CoA  (cytosol)
   Genes: AP028031_1_1641

36. rxn07683, EC 4.2.1.74
   3-Hydroxy-OPC6-CoA <-> H2O + trans-2-Enoyl-OPC6-CoA  (cytosol)

37. rxn07684, EC 1.1.1.35
   NAD + 3-Hydroxy-OPC6-CoA <-> H+ + NADH + 3-Oxo-OPC6-CoA  (cytosol)
   Genes: AP028031_1_1641

38. rxn07687, EC 4.2.1.74
   3-Hydroxy-OPC4-CoA <-> H2O + trans-2-Enoyl-OPC4-CoA  (cytosol)

39. rxn07688, EC 1.1.1.35
   NAD + 3-Hydroxy-OPC4-CoA <-> H+ + NADH + 3-Oxo-OPC4-CoA  (cytosol)
   Genes: AP028031_1_1641

40. 3-hydroxy-5-methylhex-4-enoyl-CoA:NAD+ oxidoreductase, EC 1.1.1.35
   NAD + 3-Hydroxy-5-methylhex-4-enoyl-CoA <-> H+ + NADH + 5-Methyl-3-oxo-4-hexenoyl-CoA  (cytosol)
   Genes: AP028031_1_1641

41. acyl-CoA dehydrogenase (octadecanoyl-CoA), EC 1.3.8.7
   2 H+ + FAD + strcoa -> FADH2 + (2E)-Octadecenoyl-CoA  (cytosol)
   Genes: AP028031_1_1640 or AP028031_1_378 or AP028031_1_476

42. 3-hydroxyacyl-CoA dehydrogenase (3-oxooctadecanoyl-CoA), EC 1.1.1.35
   NAD + (S)-3-Hydroxyoctadecanoyl-CoA -> H+ + NADH + 3-Oxostearoyl-CoA  (cytosol)
   Genes: AP028031_1_1641

43. 3-Hydroxy-2-methylpropanoate:NAD+ oxidoreductase, EC 1.1.1.35
   NAD + (2R)-3-hydroxy-2-methylpropanoate <-> H+ + NADH + (2S)-2-methyl-3-oxopropanoate  (cytosol)
   Genes: AP028031_1_1641

Genes: AP028031_1_1643, AP028031_1_1640, AP028031_1_378, AP028031_1_476, AP028031_1_1641